Organism: Escherichia coli APEC O1
Category: Metabolite Pathway / Metabolic

## Description
Phospholipids are membrane components in E. coli. The major phospholipids of E. coli are phosphatidylethanolamine, phosphatidylglycerol, and cardiolipin. All phospholipids contain sn-glycerol-3-phosphate esterified with fatty acids at the sn-1 and sn-2 positions. The reaction starts from a glycerone phosphate (dihydroxyacetone phosphate) produced in glycolysis. The glycerone phosphate is transformed into an sn-glycerol 3-phosphate (glycerol 3 phosphate) by NADPH-driven glycerol-3-phosphate dehydrogenase. sn-Glycerol 3-phosphate is transformed to a 1-acyl-sn-glycerol 3-phosphate (lysophosphatidic acid). This can be achieved by an sn-glycerol-3-phosphate acyltransferase that interacts either with a long-chain acyl-CoA or with an acyl-[acp]. The 1-acyl-sn-glycerol 3-phosphate is transformed into a 1,2-diacyl-sn-glycerol 3-phosphate (phosphatidic acid) through a 1-acylglycerol-3-phosphate O-acyltransferase. This compound is then converted into a CPD-diacylglycerol through a CTP phosphatidate cytididyltransferase. CPD-diacylglycerol can be transformed either into an L-1-phosphatidylserine or an L-1-phosphatidylglycerol-phosphate through a phosphatidylserine synthase or a phosphatidylglycerophosphate synthase, respectively. The L-1-phosphatidylserine transforms into L-1-phosphatidylethanolamine through a phosphatidylserine decarboxylase. On the other hand, L-1-phosphatidylglycerol-phosphate gets transformed into an L-1-phosphatidyl-glycerol through a phosphatidylglycerophosphatase. These 2 products combine to produce a cardiolipin and an ethanolamine. The L-1 phosphatidyl-glycerol can also interact with cardiolipin synthase resulting in a glycerol and a cardiolipin.

## References
PMID 8041620, PMID 9278503, PMID 16738553, PMID 10074094, PMID 6251087, PMID 6997313, PMID 1557036, PMID 2995358, PMID 2002065, PMID 9205837, PMID 3042771, PMID 7610040, PMID 3003065, PMID 8195097, PMID 9097040, PMID 2846511, PMID 8940025

Pathway: Phospholipid Biosynthesis CL(10:0/10:0/10:0/10:0) (SMP0565652)